Path2Models BMID000000140812: Bisphenol degradation
Organism: Tsukamurella paurometabola (strain ATCC 8368 / DSM 20162 / JCM 10117 / NBRC 16120 / NCTC 13040)
4 reactions and 2 genes.
The model assigns no subsystems; reactions are grouped by the KEGG pathway of their KEGG reaction, so a group may be only a fragment of its pathway. Arrows are two-way because the pipeline did not curate directions.

reaction | equation | compartment | EC | gene rule | PMID
MNXR16964_i: R06883 | H2O + 1,2-bis(4-hydroxyphenyl)propan-2-ol + NAD(+) <=> H(+) + NADH(2-) + bisphenol A + dioxygen | intracellular | 1.14.-.- | Tpau_3652 or Tpau_3776 | -
MNXR16969_i: R06888 | H2O + 2,3-Bis(4-hydroxyphenyl)-1,2-propanediol + NAD(+) <=> H(+) + NADH(2-) + 2,2-bis(4-hydroxyphenyl)-1-propanol + dioxygen | intracellular | 1.14.-.- | Tpau_3652 or Tpau_3776 | -
MNXR18597_i: R09102 | Bis(4-hydroxyphenyl)methane <=> Bis(4-hydroxyphenyl)methanol | intracellular | 1.14.-.- | Tpau_3652 or Tpau_3776 | -
MNXR18599_i: R09104 | 4,4'-Dihydroxybenzophenone <=> 4-Hydroxyphenyl-4-hydroxybenzoate | intracellular | 1.14.-.- | Tpau_3652 or Tpau_3776 | -